One subsystem of AGORA2 Escherichia coli P0304777 15, a genome-scale metabolic model of Escherichia coli P0304777 15, version 2.01: 30 reactions and 20 genes.

- D-Arabinose 5-phosphate + H2O + Phosphoenolpyruvate <=> 3-Deoxy-D-manno-octulosonate 8-phosphate + phosphate in the cytosol. 3-deoxy-D-manno-octulosonic-acid 8-phosphate synthease, reversible (EC 2.5.1.55), encoded by ECP030477715_RS08590.
- H2O + 3-Deoxy-D-manno-octulosonate 8-phosphate => 3-Deoxy-D-manno-2-octulosonate + phosphate in the cytosol. 3-deoxy-manno-octulosonate-8-phosphatase (EC 3.1.3.45), encoded by ECP030477715_RS19325.
- CTP + 3-Deoxy-D-manno-2-octulosonate => CMP-3-deoxy-D-manno-octulosonate + Diphosphate in the cytosol. 3-deoxy-manno-octulosonate cytidylyltransferase (EC 2.7.7.38), encoded by ECP030477715_RS07145.
- CMP-3-deoxy-D-manno-octulosonate + KDO-lipid IV(A) <=> CMP + H+ + KDO(2)-lipid IV(A) in the cytosol. 3-deoxy-D-manno-octulosonic acid transferase (EC 2.4.99.13), no gene assigned.
- Dodecanoyl-ACP (n-C12:0ACP) + KDO(2)-lipid IV(A) => acyl carrier protein + KDO(2)-lipid IV(A) with laurate in the cytosol. Endotoxin Synthesis (lauroyl transferase) (EC 2.3.1.-), encoded by ECP030477715_RS14600 or ECP030477715_RS07870 or ECP030477715_RS12045.
- KDO(2)-lipid IV(A) with laurate + Myristoyl-ACP (n-C14:0ACP) => acyl carrier protein + KDO(2)-lipid (A) in the cytosol. Endotoxin Synthesis (myristoyl transferase) (EC 2.3.1.-), no gene assigned.
- ADP-L-glycero-D-manno-heptose + KDO(2)-lipid (A) => ADP + H+ + heptosyl-kdo2-lipidA in the cytosol. heptosyltransferase I (LPS core synthesis) (EC 2.4.1.-), encoded by ECP030477715_RS21320.
- ADP-L-glycero-D-manno-heptose + heptosyl-kdo2-lipidA => ADP + H+ + heptosyl-heptosyl-kdo2-lipidA in the cytosol. heptosyltransferase II (LPS core synthesis) (EC 2.4.1.-), encoded by ECP030477715_RS21315.
- ATP + heptosyl-heptosyl-kdo2-lipidA => ADP + H+ + phospho-heptosyl-heptosyl-kdo2-lipidA in the cytosol. LPS heptose kinase I (LPS core synthesis) (EC 2.7.1.166), encoded by ECP030477715_RS21355.
- ADP-L-glycero-D-manno-heptose + phospho-heptosyl-heptosyl-kdo2-lipidA => ADP + H+ + heptosyl-phospho-heptosyl-heptosyl-kdo2-lipidA in the cytosol. heptosyltransferase III (LPS core synthesis) (EC 2.4.1.-), encoded by ECP030477715_RS21365.
- ATP + heptosyl-phospho-heptosyl-heptosyl-kdo2-lipidA => ADP + H+ + phospho-heptosyl-phospho-heptosyl-heptosyl-kdo2-lipidA in the cytosol. LPS heptose kinase II (LPS core synthesis) (EC 2.7.1.167), encoded by ECP030477715_RS21340.
- CMP-3-deoxy-D-manno-octulosonate + phospho-heptosyl-phospho-heptosyl-heptosyl-kdo2-lipidA => CMP + H+ + kdo-phospho-heptosyl-phospho-heptosyl-heptosyl-kdo2-lipidA in the cytosol. 3-deoxy-D-manno-octulosonic acid transferase III (LPS core biosynthesis) (EC 2.4.99.12), no gene assigned.
- dTDP-L-rhamnose + kdo-phospho-heptosyl-phospho-heptosyl-heptosyl-kdo2-lipidA => dTDP + H+ + inner core oligosaccharide lipid A (E coli) in the cytosol. rhamnosyltransferase I (LPS core biosynthesis) (EC 2.4.1.-), no gene assigned.
- inner core oligosaccharide lipid A (E coli) + UDPglucose => glucosyl-inner core oligosaccharide lipid A + H+ + UDP in the cytosol. glucosyltransferase I (LPS core synthesis) (EC 2.4.1.-), encoded by ECP030477715_RS21360.
- glucosyl-inner core oligosaccharide lipid A + UDPglucose => galactosyl-glucosyl-inner core oligosaccharide lipid A + H+ + UDP in the cytosol. galactosyltransferase I (LPS core synthesis) (EC 2.4.1.-), no gene assigned.
- galactosyl-glucosyl-inner core oligosaccharide lipid A + UDPglucose => glucosyl-galactosyl-glucosyl-inner core oligosaccharide lipid A + H+ + UDP in the cytosol. glucosyltransferase II (LPS core synthesis) (EC 2.4.1.-), no gene assigned.
- glucosyl-galactosyl-glucosyl-inner core oligosaccharide lipid A + UDPglucose => glucosyl-glucosyl-galactosyl-glucosyl-inner core oligosaccharide lipid A + H+ + UDP in the cytosol. glucosyltransferase III (LPS core synthesis) (EC 2.4.1.-), encoded by ECP030477715_RS21335.
- ADP-L-glycero-D-manno-heptose + glucosyl-glucosyl-galactosyl-glucosyl-inner core oligosaccharide lipid A => ADP + core oligosaccharide lipid A + H+ in the cytosol. heptosyltransferase IV (LPS core synthesis) (EC 2.4.1.56), no gene assigned.
- CMP-3-deoxy-D-manno-octulosonate + 2,3,23-Tetrakis(beta-hydroxymyristoyl)-D-glucosaminyl-1,6-beta-D-glucosamine 1,4-bisphosphate => CMP + H+ + KDO-lipid IV(A) in the cytosol. 3-deoxy-D-manno-octulosonic acid transferase (EC 2.4.99.12), no gene assigned.
- Sedoheptulose 7-phosphate <=> D-Glycero-D-manno-heptose 7-phosphate in the cytosol. sedoheptulose 7-phosphate isomerase (reversible) (EC 5.3.1.-), no gene assigned.
- ATP + D-Glycero-D-manno-heptose 7-phosphate => ADP + D-Glycero-D-manno-heptose 1,7-bisphosphate + H+ in the cytosol. D-glycero-D-manno-heptose 7-phosphate kinase (EC 2.7.1.167, 2.7.7.70), no gene assigned.
- D-Glycero-D-manno-heptose 1,7-bisphosphate + H2O => D-Glycero-D-manno-heptose 1-phosphate + phosphate in the cytosol. D-glycero-D-manno-heptose 1,7-bisphosphate phosphatase (EC 3.1.3.82, 3.1.3.83), encoded by ECP030477715_RS02775.
- ATP + D-Glycero-D-manno-heptose 1-phosphate + H+ => ADP-D-glycero-D-manno-heptose + Diphosphate in the cytosol. D-glycero-D-manno-hepose 1-phosphate adenyltransferase (EC 2.7.1.167, 2.7.7.70), no gene assigned.
- ADP-D-glycero-D-manno-heptose => ADP-L-glycero-D-manno-heptose in the cytosol. ADP-D-glycero-D-manno-heptose epimerase (EC 5.1.3.20), encoded by ECP030477715_RS21310.
- dTDP-4-dehydro-6-deoxy-L-mannose(2-) + H+ + NADPH <=> dTDP-L-rhamnose + NADP+ in the cytosol. dTDP-4-dehydrorhamnose reductase, reversible (EC 1.1.1.133), no gene assigned.
- H2O + UDP-3-O-(3-hydroxytetradecanoyl)-N-acetylglucosamine => Acetate + UDP-3-O-(3-hydroxytetradecanoyl)-D-glucosamine in the cytosol. UDP-3-O-acetylglucosamine deacetylase (EC 3.5.1.108), encoded by ECP030477715_RS02220.
- (R)-3-Hydroxytetradecanoyl-[acyl-carrier protein] + UDP-3-O-(3-hydroxytetradecanoyl)-D-glucosamine => acyl carrier protein + H+ + UDP-2,3-bis(3-hydroxytetradecanoyl)glucosamine in the cytosol. UDP-3-O-(3-hydroxymyristoyl)glucosamine acyltransferase (EC 2.3.1.191), encoded by ECP030477715_RS02665.
- 2,3-Bis(3-hydroxytetradecanoyl)-beta-D-glucosaminyl 1-phosphate + UDP-2,3-bis(3-hydroxytetradecanoyl)glucosamine => H+ + Lipid A Disaccharide + UDP in the cytosol. Lipid A disaccaride synthase (EC 2.4.1.182), encoded by ECP030477715_RS02680.
- ATP + Lipid A Disaccharide => ADP + H+ + 2,3,23-Tetrakis(beta-hydroxymyristoyl)-D-glucosaminyl-1,6-beta-D-glucosamine 1,4-bisphosphate in the cytosol. Tetraacyldisaccharide 4kinase (EC 2.7.1.130), encoded by ECP030477715_RS07130.
- H2O + UDP-2,3-bis(3-hydroxytetradecanoyl)glucosamine => 2 H+ + 2,3-Bis(3-hydroxytetradecanoyl)-beta-D-glucosaminyl 1-phosphate + UMP in the cytosol. UDP-sugar hydrolase (EC 3.6.1.45), encoded by ECP030477715_RS04340.

Subsystem: Lipopolysaccharide biosynthesis